Cardiolipin Biosynthesis CL(a-13:0/a-17:0/i-17:0/i-17:0)[rac] (SMP0546172)

Organism: Bos taurus
Category: Metabolite Pathway / Metabolic
Propagated by homology from SMP0366415

Summary:
Cardiolipin (CL) is an important component of the inner mitochondrial membrane where it constitutes about 20% of the total lipid composition. It is essential for the optimal function of numerous enzymes that are involved in mitochondrial energy metabolism (Wikipedia). Cardiolipin biosynthesis occurs mainly in the mitochondria, but there also exists an alternative synthesis route for CDP-diacylglycerol that takes place in the endoplasmic reticulum. This second route may supplement this pathway. All membrane-localized enzymes are coloured dark green in the image. First, dihydroxyacetone phosphate (or glycerone phosphate) from glycolysis is used by the cytosolic enzyme glycerol-3-phosphate dehydrogenase [NAD(+)] to synthesize sn-glycerol 3-phosphate. Second, the mitochondrial outer membrane enzyme glycerol-3-phosphate acyltransferase esterifies an acyl-group to the sn-1 position of sn-glycerol 3-phosphate to form 1-acyl-sn-glycerol 3-phosphate (lysophosphatidic acid or LPA). Third, the enzyme 1-acyl-sn-glycerol-3-phosphate acyltransferase converts LPA into phosphatidic acid (PA or 1,2-diacyl-sn-glycerol 3-phosphate) by esterifying an acyl-group to the sn-2 position of the glycerol backbone. PA is then transferred to the inner mitochondrial membrane to continue cardiolipin synthesis. Fourth, magnesium-dependent phosphatidate cytidylyltransferase catalyzes the conversion of PA into CDP-diacylglycerol. Fifth, CDP-diacylglycerol--glycerol-3-phosphate 3-phosphatidyltransferase synthesizes phosphatidylglycerophosphate (PGP). Sixth, phosphatidylglycerophosphatase and protein-tyrosine phosphatase dephosphorylates PGP to form phosphatidylglycerol (PG). Last, cardiolipin synthase catalyzes the synthesis of cardiolipin by transferring a phosphatidyl group from a second CDP-diacylglycerol to PG. It requires a divalent metal cation cofactor.

Reactions among these elements:
1. Dihydroxyacetone phosphate + NADH => Glycerol 3-phosphate + NAD; enzyme: Glycerol-3-phosphate dehydrogenase [NAD(+)], cytoplasmic (GPD1)
2. Anteisotridecanoyl-CoA + Glycerol 3-phosphate => Coenzyme A + LysoPA(a-13:0/0:0); enzyme: Glycerol-3-phosphate acyltransferase
3. LysoPA(a-13:0/0:0) + Anteisoheptadecanoyl-CoA => PA(a-13:0/a-17:0) + Coenzyme A; enzyme: 1-Acyl-sn-glycerol-3-phosphate acyltransferase epsilon
4. Cytidine triphosphate + PA(a-13:0/a-17:0) => Pyrophosphate + CDP-DG(a-13:0/a-17:0); enzyme: Phosphatidate cytidylyltransferase 2
5. CDP-DG(a-13:0/a-17:0) + Glycerol 3-phosphate => PGP(a-13:0/a-17:0) + Cytidine monophosphate; enzyme: CDP-diacylglycerol--glycerol-3-phosphate 3-phosphatidyltransferase, mitochondrial

Proteins:
Glycerol-3-phosphate dehydrogenase [NAD(+)], cytoplasmic (GPD1, Q5EA88); Glycerol-3-phosphate dehydrogenase [NAD(+)], cytoplasmic (GPD1, Q2HJE6); Phosphatidate cytidylyltransferase 2 (CDS2, A0JNC1); CDP-diacylglycerol--glycerol-3-phosphate 3-phosphatidyltransferase, mitochondrial (PGS1, Q2KJ28); Glycerol-3-phosphate acyltransferase; 1-Acyl-sn-glycerol-3-phosphate acyltransferase epsilon; Phosphatidylglycerophosphatase and protein-tyrosine phosphatase 1; Cardiolipin synthase

Genes in the diagram:
GPAM, AGPAT4, PTPMT1, CRLS1

Metabolites:
Anteisoheptadecanoyl-CoA; Anteisotridecanoyl-CoA; CDP-DG(a-13:0/a-17:0); CDP-DG(i-17:0/i-17:0); Coenzyme A; Cytidine monophosphate; Cytidine triphosphate; Dihydroxyacetone phosphate; Glycerol 3-phosphate; Hydrogen Ion; LysoPA(a-13:0/0:0); NAD; NADH; PA(a-13:0/a-17:0); PG(16:0/16:0); PGP(a-13:0/a-17:0); Phosphate; Pyrophosphate; Water

References:
PMID 16305752, PMID 16276094, PMID 19393038